SRR9220050.asm1 (Gibbons-Lab/2021_microbiome_course_data): 4 hydroxyphenylacetate catabolism
Organism: an organism or community that the file does not name
9 reactions and 6 genes.
The model file names no subsystems; reactions are grouped by the subsystem or pathway that their identifiers have in BiGG, VMH, KEGG or MetaCyc, so a group may be only a fragment of its pathway.

- 4 Hydroxyphenylacetic acid C8H8O3 + H+ + Nicotinamide adenine dinucleotide - reduced + O2 -> 3-4-Dihydroxyphenylacetate + H2O + Nicotinamide adenine dinucleotide in the cytosol. 4 hydroxyphenylacetate 3 monooxygenase nadh (EC 1.14.14.9), encoded by k141_234_128.
- 3-4-Dihydroxyphenylacetate + O2 -> 2-Hydroxy-5-carboxymethylmuconate-Semialdehyde + H+ in the cytosol. 3 4 dihydroxyphenylacetate 2 3 dioxygenase (EC 1.13.11.15), no gene assigned.
- 2-Hydroxy-5-carboxymethylmuconate-Semialdehyde + H2O + Nicotinamide adenine dinucleotide -> 5-Carboxymethyl-2-hydroxymuconate + 2 H+ + Nicotinamide adenine dinucleotide - reduced in the cytosol. 4 carboxy 2 hydroxymuconate 6 semialdehyde dehydrogenase (EC 1.1.1.312, 1.2.1.60), encoded by k141_121_55 or k141_54_4.
- 5-Carboxymethyl-2-hydroxymuconate -> 5-Carboxy-2-oxohept-3-enedioate in the cytosol. 5 carboxymethyl 2 hydroxymuconate delta isomerase (EC 5.3.3.10), no gene assigned.
- 5-Carboxy-2-oxohept-3-enedioate + H+ -> 2-Hydroxyhepta-2-4-dienedioate + CO2 in the cytosol. 5 carboxy 2 oxohept 3 enedioate decarboxylation, encoded by k141_24_11.
- 2-Hydroxyhepta-2-4-dienedioate + H2O -> 4-Hydroxy-2-ketopimelate in the cytosol. 2hh24dd hydratase, encoded by k141_281_9.
- 4-Hydroxy-2-ketopimelate -> Pyruvate + Succinic semialdehyde in the cytosol. 4h2kpi Lyase (EC 4.1.2.52), encoded by k141_126_60.
- 4-Hydroxyphenylacetate + H+ + Nicotinamide adenine dinucleotide - reduced + O2 -> 3-4-Dihydroxyphenylacetate + H2O + Nicotinamide adenine dinucleotide in the cytosol. 4 hydroxyphenylacetate 3 monooxygenase nadh (EC 1.14.14.9), encoded by k141_234_128.
- 3-4-Dihydroxyphenylacetate + O2 -> 2-Hydroxy-5-carboxymethylmuconate-Semialdehyde + H+ in the cytosol. 3 4 dihydroxyphenylacetate 2 3 dioxygenase (EC 1.13.11.15), no gene assigned.

Genes: k141_281_9, k141_126_60, k141_234_128, k141_121_55, k141_54_4, k141_24_11